One subsystem of Path2Models BMID000000141390, a genome-scale metabolic model of Shigella boydii serotype 4 (strain Sb227): 19 reactions and 18 genes.
The model assigns no subsystems; reactions are grouped by the KEGG pathway of their KEGG reaction, so a group may be only a fragment of its pathway. Arrows are two-way because the pipeline did not curate directions.

- H(+) + AMP + Holo-[carboxylase] <-> biotinyl-5'-AMP + Apo-[carboxylase] in the intracellular. Biotinyl-5'-AMP:apo-[carboxylase] ligase (AMP-forming) (EC 6.3.4.10, 6.3.4.11, 6.3.4.15, 6.3.4.9), encoded by SBO_3993.
- H(+) + ATP + biotin <-> diphosphate(3-) + biotinyl-5'-AMP in the intracellular. biotin:CoA ligase (AMP-forming) (EC 6.2.1.11, 6.3.4.10, 6.3.4.11, 6.3.4.15, 6.3.4.9), encoded by SBO_3993.
- diphosphate(3-) + AMP + pimeloyl-CoA(5-) <-> CoA + pimelate(2-) + ATP in the intracellular. 6-Carboxyhyxanoate:CoA ligase (AMP-forming) (EC 6.2.1.14), encoded by MetaCyc_GJFL_660_MONOMER.
- 3 H(+) + dethiobiotin(1-) + ADP + phosphate <-> 7,8-diaminononanoate cation + CO(2) + ATP in the intracellular. 7,8-Diaminononanoate:carbon-dioxide cyclo-ligase (EC 6.3.3.3), encoded by SBO_0665 or SBO_1543 or MetaCyc_GJFL_662_MONOMER or MetaCyc_GJFL_1540_MONOMER.
- H(+) + L-alanine zwitterion + pimeloyl-CoA(5-) <-> 8-amino-7-oxononanoic acid zwitterion + CoA + CO(2) in the intracellular. 6-Carboxyhexanoyl-CoA:L-alanine C-carboxyhexanoyltransferase (decarboxylating) (EC 2.3.1.47), encoded by SBO_0663 or MetaCyc_GJFL_660_MONOMER.
- 8-amino-7-oxononanoic acid zwitterion + S-adenosyl-L-methionine <-> 7,8-diaminononanoate cation + S-adenosyl-4-methylthio-2-oxobutanoate in the intracellular. S-Adenosyl-L-methionine:8-amino-7-oxononanoate aminotransferase (EC 2.6.1.62), encoded by SBO_0661 or MetaCyc_GJFL_658_MONOMER.
- 8-amino-7-oxononanoic acid zwitterion + CO(2) + holo-[acyl-carrier protein] <-> Pimelyl-[acyl-carrier protein] + L-alanine zwitterion in the intracellular. RXN-11484.c (EC 2.3.1.47), encoded by SBO_0663.
- Pimelyl-[acyl-carrier protein] + methanol <-> Pimelyl-[acyl-carrier protein] methyl ester + H2O in the intracellular. pimelyl-[acyl-carrier protein] methyl ester hydrolase (EC 3.1.1.85), encoded by SBO_3402.
- H(+) + NADPH + Enoylpimeloyl-[acp] methyl ester <-> Pimelyl-[acyl-carrier protein] methyl ester + NADP(+) in the intracellular. pimelyl-[acyl-carrier protein]-methyl-ester:NADP+ oxidoreductase (EC 1.3.1.10), encoded by SBO_1774.
- H(+) + NADPH + 3-Ketoglutaryl-[acp] methyl ester <-> NADP(+) + 3-Hydroxyglutaryl-[acp] methyl ester in the intracellular. 3-hydroxyglutaryl-[acp]-methyl-ester:NADP+ oxidoreductase (EC 1.1.1.100), encoded by SBO_1970.
- H2O + Enoylglutaryl-[acp] methyl ester <-> 3-Hydroxyglutaryl-[acp] methyl ester in the intracellular. 3-hydroxyglutaryl-[acp]-methyl-ester hydro-lyase (EC 4.2.1.59), encoded by SBO_0168.
- H(+) + NADPH + Enoylglutaryl-[acp] methyl ester <-> NADP(+) + Glutaryl-[acp] methyl ester in the intracellular. glutaryl-[acp]-methyl-ester:NADP+ oxidoreductase (EC 1.3.1.10), encoded by SBO_1774.
- CO(2) + holo-[acyl-carrier protein] + 3-Ketopimeloyl-[acp] methyl ester <-> carboxyacetyl-[acyl-carrier protein] + Glutaryl-[acp] methyl ester in the intracellular. glutaryl-[acp]-methyl-ester:malonyl-[acyl-carrier protein] C-acyltransferase (decarboxylating) (EC 2.3.1.179, 2.3.1.41), encoded by SBO_2360 or SBO_1968.
- H(+) + S-adenosyl-L-homocysteine + Malonyl-[acp] methyl ester <-> S-adenosyl-L-methionine + carboxyacetyl-[acyl-carrier protein] in the intracellular. S-adenosyl-L-methionine:malonyl-CoA O-methyltransferase (EC 2.1.1.197), encoded by SBO_0664.
- 2 H(+) + dethiobiotin(1-) + 2 S-adenosyl-L-methionine + 2 e(-) + a sulfur acceptor <-> biotin + 2 5'-deoxyadenosine + 2 L-methionine zwitterion in the intracellular. dethiobiotin:sulfur sulfurtransferase (EC 2.8.1.6), encoded by SBO_0662.
- H2O + biotin + NADP(+) <-> H(+) + biotinate sulfoxide + NADPH in the intracellular. Biotin sulfoxide reductase (EC 1.-.-.-), encoded by SBO_3553.
- CO(2) + holo-[acyl-carrier protein] + 3-Ketoglutaryl-[acp] methyl ester <-> carboxyacetyl-[acyl-carrier protein] + Malonyl-[acp] methyl ester in the intracellular. malonyl-[acyl-carrier protein]-methyl-ester:malonyl-[acyl-carrier protein] C-acyltransferase (EC 2.3.1.179, 2.3.1.41), encoded by SBO_2360 or SBO_1968.
- H(+) + NADPH + 3-Ketopimeloyl-[acp] methyl ester <-> NADP(+) + 3-Hydroxypimeloyl-[acp] methyl ester in the intracellular. 3-hydroxypimeloyl-[acp]-methyl-ester:NADP+ oxidoreductase (EC 1.1.1.100), encoded by SBO_1970.
- H2O + Enoylpimeloyl-[acp] methyl ester <-> 3-Hydroxypimeloyl-[acp] methyl ester in the intracellular. 3-hydroxypimeloyl-[acp]-methyl-ester hydro-lyase (EC 4.2.1.59), encoded by SBO_0168.

Genes: SBO_3993, SBO_0662, SBO_0665, SBO_1543, MetaCyc_GJFL_662_MONOMER, MetaCyc_GJFL_1540_MONOMER, SBO_0661, MetaCyc_GJFL_658_MONOMER, SBO_0663, MetaCyc_GJFL_660_MONOMER, SBO_3402, SBO_0664, SBO_1970, SBO_0168, SBO_1774, SBO_2360, SBO_1968, SBO_3553

Subsystem: Biotin metabolism